# Cardiolipin Biosynthesis CL(a-13:0/18:2(9Z,11Z)/i-17:0/a-13:0)[rac] (SMP0352745)

Organism: Homo sapiens
Category: Metabolite Pathway / Metabolic

## Description
Cardiolipin (CL) is an important component of the inner mitochondrial membrane where it constitutes about 20% of the total lipid composition. It is essential for the optimal function of numerous enzymes that are involved in mitochondrial energy metabolism (Wikipedia). Cardiolipin biosynthesis occurs mainly in the mitochondria, but there also exists an alternative synthesis route for CDP-diacylglycerol that takes place in the endoplasmic reticulum. This second route may supplement this pathway. All membrane-localized enzymes are coloured dark green in the image. First, dihydroxyacetone phosphate (or glycerone phosphate) from glycolysis is used by the cytosolic enzyme glycerol-3-phosphate dehydrogenase [NAD(+)] to synthesize sn-glycerol 3-phosphate. Second, the mitochondrial outer membrane enzyme glycerol-3-phosphate acyltransferase esterifies an acyl-group to the sn-1 position of sn-glycerol 3-phosphate to form 1-acyl-sn-glycerol 3-phosphate (lysophosphatidic acid or LPA). Third, the enzyme 1-acyl-sn-glycerol-3-phosphate acyltransferase converts LPA into phosphatidic acid (PA or 1,2-diacyl-sn-glycerol 3-phosphate) by esterifying an acyl-group to the sn-2 position of the glycerol backbone. PA is then transferred to the inner mitochondrial membrane to continue cardiolipin synthesis. Fourth, magnesium-dependent phosphatidate cytidylyltransferase catalyzes the conversion of PA into CDP-diacylglycerol. Fifth, CDP-diacylglycerol--glycerol-3-phosphate 3-phosphatidyltransferase synthesizes phosphatidylglycerophosphate (PGP). Sixth, phosphatidylglycerophosphatase and protein-tyrosine phosphatase dephosphorylates PGP to form phosphatidylglycerol (PG). Last, cardiolipin synthase catalyzes the synthesis of cardiolipin by transferring a phosphatidyl group from a second CDP-diacylglycerol to PG. It requires a divalent metal cation cofactor.

## Proteins
Glycerol-3-phosphate dehydrogenase [NAD(+)], cytoplasmic (GPD1, P21695); 1-Acyl-sn-glycerol-3-phosphate acyltransferase epsilon (AGPAT5, Q9NUQ2); Phosphatidate cytidylyltransferase 2 (CDS2, O95674); CDP-diacylglycerol--glycerol-3-phosphate 3-phosphatidyltransferase, mitochondrial (PGS1, Q32NB8); Phosphatidylglycerophosphatase and protein-tyrosine phosphatase 1 (PTPMT1, Q8WUK0); Cardiolipin synthase (CRLS1, Q9UJA2); Glycerol-3-phosphate acyltransferase

## Genes in the diagram
GPAM

## Metabolites
(9Z,11Z)-Octadecadienoyl-CoA; Anteisotridecanoyl-CoA; CDP-DG(a-13:0/18:2(9Z,11Z)); CDP-DG(i-17:0/a-13:0); Coenzyme A; Cytidine monophosphate; Cytidine triphosphate; Dihydroxyacetone phosphate; Glycerol 3-phosphate; Hydrogen Ion; LysoPA(a-13:0/0:0); NAD; NADH; PA(a-13:0/18:2(9Z,11Z)); PG(16:0/16:0); PGP(a-13:0/18:2(9Z,11Z)); Phosphate; Pyrophosphate; Water

## Reactions among these elements
1. Dihydroxyacetone phosphate + NADH => Glycerol 3-phosphate + NAD; catalysed by Glycerol-3-phosphate dehydrogenase [NAD(+)], cytoplasmic (GPD1)
2. Anteisotridecanoyl-CoA + Glycerol 3-phosphate => Coenzyme A + LysoPA(a-13:0/0:0); catalysed by Glycerol-3-phosphate acyltransferase (GPAM)
3. LysoPA(a-13:0/0:0) + (9Z,11Z)-Octadecadienoyl-CoA => PA(a-13:0/18:2(9Z,11Z)) + Coenzyme A; catalysed by 1-Acyl-sn-glycerol-3-phosphate acyltransferase epsilon (AGPAT5)
4. Cytidine triphosphate + PA(a-13:0/18:2(9Z,11Z)) => Pyrophosphate + CDP-DG(a-13:0/18:2(9Z,11Z)); catalysed by Phosphatidate cytidylyltransferase 2 (CDS2)
5. CDP-DG(a-13:0/18:2(9Z,11Z)) + Glycerol 3-phosphate => PGP(a-13:0/18:2(9Z,11Z)) + Cytidine monophosphate; catalysed by CDP-diacylglycerol--glycerol-3-phosphate 3-phosphatidyltransferase, mitochondrial (PGS1)

## References
PMID 16678169, PMID 21173190, PMID 22409430, PMID 18238778, PMID 16460752, PMID 24549054, PMID 7772607, PMID 14702039, PMID 17974005